A KEGG organism pathway
Organism: Corynebacterium lehmanniae WGS1525
Projected from a reference pathway through KEGG orthologs, so not all of it need apply to this organism.
Only part of this genome's gene assignments is listed here.

## Reaction sequence 1 (genes listed for only part of it)
(1) D-Fructose 6-phosphate => D-Glucosamine 6-phosphate. Reaction R00768.
(2) D-Glucosamine 6-phosphate => alpha-D-Glucosamine 1-phosphate. Reaction R02060.
(3) alpha-D-Glucosamine 1-phosphate => N-Acetyl-alpha-D-glucosamine 1-phosphate. Acetyl-CoA + alpha-D-Glucosamine 1-phosphate <=> CoA + N-Acetyl-alpha-D-glucosamine 1-phosphate (R05332, EC 2.3.1.157). Catalysed by bifunctional UDP-N-acetylglucosamine pyrophosphorylase / glucosamine-1-phosphate N-acetyltransferase: glmU (ACF3NP_06130).
(4) N-Acetyl-alpha-D-glucosamine 1-phosphate => UDP-N-acetyl-alpha-D-glucosamine. UTP + N-Acetyl-alpha-D-glucosamine 1-phosphate <=> Diphosphate + UDP-N-acetyl-alpha-D-glucosamine (R00416, EC 2.7.7.23). Catalysed by bifunctional UDP-N-acetylglucosamine pyrophosphorylase / glucosamine-1-phosphate N-acetyltransferase: glmU.

## Further reactions
alpha-D-Glucose 6-phosphate => D-Glucose 1-phosphate. D-Glucose 1-phosphate <=> alpha-D-Glucose 6-phosphate (R00959, EC 5.4.2.2). Catalysed by phosphoglucomutase: pgm (ACF3NP_00630).

The pathway described above: Biosynthesis of nucleotide sugars - Corynebacterium lehmanniae WGS1525
KEGG pathway cleh01250
Class: Pathway map

## Modules complete in this genome
UDP-GlcNAc biosynthesis, prokaryotes, Fru-6P => UDP-GlcNAc (M00909)
UDP-MurNAc biosynthesis, Fru-6P => UDP-MurNAc (M00995)
